lane122s000600_bin.4.o (franciscozorrilla/soil_auxo): Threonine and Lysine Metabolism
Organism: an organism or community that the file does not name
13 reactions and 15 genes.
The model file names no subsystems; reactions are grouped by the subsystem or pathway that their identifiers have in BiGG, VMH, KEGG or MetaCyc, so a group may be only a fragment of its pathway.

1. Aspartate kinase, EC 2.7.2.4
   L-Aspartate + ATP ⇌ 4-Phospho-L-aspartate + ADP  (cytosol)
   Genes: k141_30264_flag_1_multi_5_0000_len_14385_8 or k141_377892_flag_1_multi_5_0000_len_39873_17

2. Aspartate-semialdehyde dehydrogenase, EC 1.2.1.11
   L-Aspartate 4-semialdehyde + Nicotinamide adenine dinucleotide phosphate + Phosphate ⇌ 4-Phospho-L-aspartate + H+ + Nicotinamide adenine dinucleotide phosphate - reduced  (cytosol)
   Genes: k141_121903_flag_1_multi_4_0000_len_6349_1

3. L-allo-threonine dehydrogenase, EC 1.1.1.381
   L-Allo-threonine + Nicotinamide adenine dinucleotide phosphate ⇌ L-2-Amino-3-oxobutanoate + H+ + Nicotinamide adenine dinucleotide phosphate - reduced  (cytosol)
   Genes: k141_104286_flag_1_multi_4_0000_len_5298_2 or k141_485316_flag_1_multi_7_0000_len_40523_30

4. Homoserine dehydrogenase (NADPH), EC 1.1.1.3
   L-Homoserine + Nicotinamide adenine dinucleotide phosphate ⇌ L-Aspartate 4-semialdehyde + H+ + Nicotinamide adenine dinucleotide phosphate - reduced  (cytosol)
   Genes: k141_377892_flag_1_multi_5_0000_len_39873_17

5. Dihydrodipicolinate synthase
   L-Aspartate 4-semialdehyde + Pyruvate → 2,3-Dihydrodipicolinate + 2 H2O + H+  (cytosol)
   Genes: k141_372395_flag_1_multi_5_0000_len_1855_4

6. Dihydrodipicolinate reductase (NADPH), EC 1.3.1.26
   2,3-Dihydrodipicolinate + H+ + Nicotinamide adenine dinucleotide phosphate - reduced → Nicotinamide adenine dinucleotide phosphate + 2,3,4,5-Tetrahydrodipicolinate  (cytosol)
   Genes: k141_167124_flag_1_multi_4_0000_len_11878_2

7. Tetrahydrodipicolinate succinylase, EC 2.3.1.117
   H2O + Succinyl-CoA + 2,3,4,5-Tetrahydrodipicolinate → Coenzyme A + N-Succinyl-2-L-amino-6-oxoheptanedioate  (cytosol)
   Genes: k141_370480_flag_1_multi_2_9869_len_1969_3

8. Succinyldiaminopimelate transaminase, EC 2.6.1.17
   2-Oxoglutarate + N-Succinyl-LL-2,6-diaminoheptanedioate ⇌ L-Glutamate + N-Succinyl-2-L-amino-6-oxoheptanedioate  (cytosol)
   Genes: k141_107336_flag_1_multi_4_0000_len_13306_5

9. Succinyl-diaminopimelate desuccinylase, EC 3.5.1.18
   H2O + N-Succinyl-LL-2,6-diaminoheptanedioate → LL-2,6-Diaminoheptanedioate + Succinate  (cytosol)
   Genes: k141_370480_flag_1_multi_2_9869_len_1969_1

10. Diaminopimelate epimerase, EC 5.1.1.7
   LL-2,6-Diaminoheptanedioate ⇌ Meso-2,6-Diaminoheptanedioate  (cytosol)
   Genes: k141_7563_flag_1_multi_5_0000_len_12389_3

11. L-allo-Threonine Aldolase
   L-Allo-threonine → Acetaldehyde + Glycine  (cytosol)
   Genes: k141_356998_flag_1_multi_3_0000_len_8025_2 or k141_398840_flag_1_multi_6_0000_len_7505_2

12. Threonine synthase, EC 4.2.3.1
   H2O + O-Phospho-L-homoserine → Phosphate + L-Threonine  (cytosol)
   Genes: k141_326609_flag_1_multi_5_0000_len_18095_19 or k141_377892_flag_1_multi_5_0000_len_39873_19

13. Threonine aldolase, EC 4.1.2.48, 4.1.2.5
   L-Threonine → Acetaldehyde + Glycine  (cytosol)
   Genes: k141_356998_flag_1_multi_3_0000_len_8025_2 or k141_398840_flag_1_multi_6_0000_len_7505_2